One subsystem of Path2Models BMID000000142445, a genome-scale metabolic model of Candidatus Moranella endobia PCVAL: 3 reactions and 4 genes.
The model assigns no subsystems; reactions are grouped by the KEGG pathway of their KEGG reaction, so a group may be only a fragment of its pathway. Arrows are two-way because the pipeline did not curate directions.

1. alpha-D-Glucose 6-phosphate ketol-isomerase, EC 5.3.1.9
   beta-D-fructofuranose 6-phosphate(2-) <-> alpha-D-glucose 6-phosphate(2-)  (intracellular)
   Genes: MPC_427

2. Protein-N(pai)-phosphohistidine:sugar N(pai)-phosphotransferase, EC 2.7.1.69
   2 H(+) + D-mannopyranose 6-phosphate(2-) + Protein histidine <-> D-mannopyranose + Protein N(pi)-phospho-L-histidine  (intracellular)
   Genes: MPC_468 or MPC_469 or MPC_470

3. ATP:D-mannose 6-phosphotransferase, EC 2.7.1.1, 2.7.1.7
   H(+) + D-mannopyranose 6-phosphate(2-) + ADP <-> D-mannopyranose + ATP  (intracellular)
   Genes: MPC_468 or MPC_469 or MPC_470

Subsystem: Amino sugar and nucleotide sugar metabolism